Aliivibrio_sp_A23_bc67_testmultiplegenomes (TheMEMOLab/SalmonMicrobialGenomeAtlas_SMGA): Fructose and mannose metabolism
Organism: an organism or community that the file does not name
5 reactions and 7 genes.

- D-Fructose 1-phosphate ⇌ Dihydroxyacetone phosphate + D-Glyceraldehyde in the cytosol. D-Fructose 1-Phosphate D-Glyceraldehyde-3-Phosphate-Lyase (EC 4.1.2.13), encoded by Aliivibrio_sp._A23_bc67__testmultiplegenomes.RAST.CDS.2602.
- ATP + D-Fructose → ADP + D-Fructose 6-phosphate + H+ in the cytosol. Hexokinase (D-Fructose:ATP) (EC 2.7.1.1, 2.7.1.4), encoded by Aliivibrio_sp._A23_bc67__testmultiplegenomes.RAST.CDS.3913.
- D-Mannose 6-phosphate ⇌ D-Fructose 6-phosphate in the cytosol. Mannose-6-Phosphate Isomerase (EC 5.3.1.8), encoded by Aliivibrio_sp._A23_bc67__testmultiplegenomes.RAST.CDS.3768 or Aliivibrio_sp._A23_bc67__testmultiplegenomes.RAST.CDS.3276 or Aliivibrio_sp._A23_bc67__testmultiplegenomes.RAST.CDS.1694.
- H2O + mannotriose (beta-1,4) ⇌ D-Galactose + Melibiose in the cytosol. Alpha-galactosidase (EC 3.2.1.22), encoded by Aliivibrio_sp._A23_bc67__testmultiplegenomes.RAST.CDS.3312.
- D-Mannose 1-phosphate ⇌ D-Mannose 6-phosphate in the cytosol. Phosphomannomutase (EC 5.4.2.8), encoded by Aliivibrio_sp._A23_bc67__testmultiplegenomes.RAST.CDS.1957.

Genes: Aliivibrio_sp._A23_bc67__testmultiplegenomes.RAST.CDS.2602, Aliivibrio_sp._A23_bc67__testmultiplegenomes.RAST.CDS.3913, Aliivibrio_sp._A23_bc67__testmultiplegenomes.RAST.CDS.3768, Aliivibrio_sp._A23_bc67__testmultiplegenomes.RAST.CDS.3276, Aliivibrio_sp._A23_bc67__testmultiplegenomes.RAST.CDS.1694, Aliivibrio_sp._A23_bc67__testmultiplegenomes.RAST.CDS.3312, Aliivibrio_sp._A23_bc67__testmultiplegenomes.RAST.CDS.1957